Cysteine Metabolism in Escherichia coli str. K-12 substr. MG1655
Subsystem of E. coli pyk5h (JBEI/jqmm), a genome-scale metabolic model of Escherichia coli str. K-12 substr. MG1655. It holds 8 reactions and 10 genes.

1. Sulfate adenyltransferase (SADT2), EC 2.7.7.4
   ATP + GTP + H2O + Sulfate → Adenosine 5 phosphosulfate + GDP + Phosphate + Diphosphate  (cytosol)
   Genes: cysN and cysD

2. Adenylyl-sulfate kinase (ADSK), EC 2.7.1.25
   Adenosine 5 phosphosulfate + ATP → ADP + H + 3 Phosphoadenylyl sulfate  (cytosol)
   Genes: cysC

3. Phosphoadenylyl-sulfate reductase (thioredoxin) (PAPSR), EC 1.8.4.8
   3 Phosphoadenylyl sulfate + Reduced thioredoxin → 2 H + Adenosine 3 5 bisphosphate + Sulfite + Oxidized thioredoxin  (cytosol)
   Genes: cysH

4. 3',5'-bisphosphate nucleotidase (BPNT), EC 3.1.3.7, 3.1.3.97
   H2O + Adenosine 3 5 bisphosphate → AMP + Phosphate  (cytosol)

5. Sulfite reductase (NADPH2) (SULR), EC 1.8.1.2
   3 H2O + Hydrogen sulfide + 3 Nicotinamide adenine dinucleotide phosphate ⇌ 5 H + 3 Nicotinamide adenine dinucleotide phosphate reduced + Sulfite  (cytosol)
   Genes: cysI and cysJ

6. Serine O-acetyltransferase (SERAT), EC 2.3.1.30
   Acetyl CoA + L Serine ⇌ O Acetyl L serine + Coenzyme A  (cytosol)
   Genes: cysE

7. Cysteine synthase (CYSS), EC 2.5.1.47, 2.5.1.65
   O Acetyl L serine + Hydrogen sulfide → Acetate + L Cysteine + H  (cytosol)
   Genes: cysK or cysM

8. Cysteine Desulfhydrase (CYSDS), EC 4.4.1.1, 4.4.1.28, 4.4.1.8
   L Cysteine + H2O → Hydrogen sulfide + Ammonium + Pyruvate  (cytosol)
   Genes: tnaA